AGORA 1.03 Lactobacillus coryniformis subsp. coryniformis CECT 5711: Aminosugar metabolism
Organism: Lactobacillus coryniformis subsp. coryniformis CECT 5711
12 reactions and 13 genes.

reaction | equation | compartment | EC | gene rule | PMID
N-Acetylneuraminate lyase | N-acetylneuraminate => N-acetyl-D-mannosamine + pyruvate | cytosol | 4.1.3.3 | g.25201.CDS.2599 or g.25201.CDS.2599 | -
N-Acetyl-D-Mannosamine Kinase | N-acetyl-D-mannosamine + ATP => N-acetyl-D-mannosamine 6-phosphate(2-) + ADP + proton | cytosol | 2.7.1.60 | g.25201.CDS.2499 | -
N-acetylmannosamine 6-phosphate epimerase | N-acetyl-D-mannosamine 6-phosphate(2-) <=> N-acetyl-D-glucosamine 6-phosphate(2-) | cytosol | 5.1.3.9 | g.25201.CDS.2682 | -
N-Acetylglucosamine-6-Phosphate Deacetylase | N-acetyl-D-glucosamine 6-phosphate(2-) + Water => acetate + D-Glucosamine 6-phosphate | cytosol | 3.5.1.25 | g.25201.CDS.2038 | -
Glucosamine-6-Phosphate Deaminase | D-Glucosamine 6-phosphate + Water => D-Fructose 6-phosphate + Ammonium | cytosol | 3.5.99.6 | g.25201.CDS.1962 | -
Glutamine-Fructose-6-Phosphate Transaminase | D-Fructose 6-phosphate + L-glutamine => D-Glucosamine 6-phosphate + L-glutamate(1-) | cytosol | 2.6.1.16 | g.25201.CDS.912 | -
UDP-N-Acetylglucosamine Diphosphorylase | N-Acetyl-D-glucosamine 1-phosphate + proton + UTP => Diphosphate + UDP-N-acetyl-alpha-D-glucosamine(2-) | cytosol | 2.7.7.23 | g.25201.CDS.414 and g.25201.CDS.414 | -
UDP-N-acetylglucosamine 2-epimerase | UDP-N-acetyl-alpha-D-glucosamine(2-) <=> UDP-N-acetyl-D-mannosamine | cytosol | 5.1.3.14 | unknown gene | -
beta-1,4-N-acetylmannosaminyltransferase | UDP-N-acetyl-D-mannosamine + Undecaprenyl diphospho N-acetyl-glucosamine <=> N-Acetyl-beta-D-mannosaminyl-1,4-N-acetyl-D- glucosaminyldiphosphoundecaprenol + proton + UDP | cytosol | - | unknown gene | -
UDP-N-Acetylglucosamine 4-Epimerase | UDP-N-acetyl-alpha-D-glucosamine(2-) <=> UDP-N-acetyl-D-galactosamine(2-) | cytosol | 5.1.3.2, 5.1.3.7 | g.25201.CDS.1199 or g.25201.CDS.1900 or g.25201.CDS.80 | -
UDP-N-acetylglucosamine 1-carboxyvinyltransferase (EC 2.5.1.7) | Phosphoenolpyruvate + UDP-N-acetyl-alpha-D-glucosamine(2-) <=> hydrogenphosphate + UDP-N-acetyl-3-O-(1-carboxyvinyl)-D-glucosamine | cytosol | 2.5.1.7 | g.25201.CDS.289 or g.25201.CDS.1807 | -
UDPgalactopyranose mutase | UDP-D-galactose(2-) => UDP-D-galacto-1,4-furanose | cytosol | 5.4.99.9 | g.25201.CDS.2356 | -

Genes: g.25201.CDS.2599, g.25201.CDS.2038, g.25201.CDS.2682, g.25201.CDS.2499, g.25201.CDS.1962, g.25201.CDS.912, g.25201.CDS.1199, g.25201.CDS.1900, g.25201.CDS.80, g.25201.CDS.289, g.25201.CDS.1807, g.25201.CDS.414, g.25201.CDS.2356